# RNA polymerase - Hydrogenophaga sp. PAMC20947
KEGG pathway hyc03020
Organism: Hydrogenophaga sp. PAMC20947 (Prokaryotes > Bacteria > Betaproteobacteria > Hydrogenophaga)
Projected from a reference pathway through KEGG orthologs, so not all of it need apply to this organism.
Class: Genetic Information Processing > Transcription

## Genes
- rpoB (E5678_15565): DNA-directed RNA polymerase subunit beta [K03043; EC 2.7.7.6]
- rpoC (E5678_15560): DNA-directed RNA polymerase subunit beta' [K03046; EC 2.7.7.6]
- rpoA (E5678_14380): DNA-directed RNA polymerase subunit alpha [K03040; EC 2.7.7.6]
- E5678_11750: DNA-directed RNA polymerase subunit omega [K03060; EC 2.7.7.6]
